One subsystem of MEint14260_SEED_model (celawson87/reverseEcology), a genome-scale metabolic model of an organism or community that the file does not name: 3 reactions and 1 gene.
The model file names no subsystems; reactions are grouped by the subsystem or pathway that their identifiers have in BiGG, VMH, KEGG or MetaCyc, so a group may be only a fragment of its pathway.

- CoA + Propionyladenylate => Propionyl-CoA + AMP in the cytosol_0. Propinol adenylate:CoA ligase (AMP-forming) (EC 6.2.1.17), encoded by kb|g.261655.CDS.272.
- ATP + Propionate + CoA <=> Propionyl-CoA + Phosphate + ADP in the cytosol_0. Propanoate:CoA ligase (ADP-forming) (EC 6.2.1.13), encoded by unknown gene and kb|g.261655.CDS.272.
- PPi + Propionyladenylate => H+ + ATP + Propionate in the cytosol_0. Propanoate:CoA ligase (AMP-forming) (EC 6.2.1.17), encoded by kb|g.261655.CDS.272.

Subsystem: Propanoate metabolism